De Novo Triacylglycerol Biosynthesis TG(24:0/16:0/20:5(5Z,8Z,11Z,14Z,17Z)) (SMP0020132, PW021007)

Organism: Homo sapiens
Category: Metabolite Pathway / Metabolic

Summary:
A triglyceride (TG, triacylglycerol, TAG, or triacylglyceride) is an ester derived from glycerol and three fatty acids. Triglycerides are the main constituents of body fat in humans and other animals, as well as vegetable fat. They are also present in the blood to enable the bidirectional transference of adipose fat and blood glucose from the liver, and are a major component of human skin oils. (Wikipedia) De novo biosynthesis of triglycerides is also known as the phosphatidic acid pathway, and it is mainly associated with the liver and adipose tissue. All membrane-localized enzymes are coloured dark green in the image. First, dihydroxyacetone phosphate (or glycerone phosphate) from glycolysis is used by the cytosolic enzyme glycerol-3-phosphate dehydrogenase [NAD(+)] to synthesize sn-glycerol 3-phosphate. Second, the mitochondrial outer membrane enzyme glycerol-3-phosphate acyltransferase esterifies an acyl-group to the sn-1 position of sn-glycerol 3-phosphate to form 1-acyl-sn-glycerol 3-phosphate (lysophosphatidic acid or LPA). The next three steps are localized to the endoplasmic reticulum membrane. The enzyme 1-acyl-sn-glycerol-3-phosphate acyltransferase converts LPA into phosphatidic acid (1,2-diacyl-sn-glycerol 3-phosphate) by esterifying an acyl-group to the sn-2 position of the glycerol backbone. Next, magnesium-dependent phosphatidate phosphatase catalyzes the conversion of phosphatidic acid into diacylglycerol. Last, the enzyme diacylglycerol O-acyltransferase synthesizes triacylglycerol from diacylglycerol and a fatty acyl-CoA.

Proteins:
Glycerol-3-phosphate acyltransferase 1, mitochondrial (GPAM, Q9HCL2); Glycerol-3-phosphate dehydrogenase [NAD(+)], cytoplasmic (GPD1, P21695); 1-acyl-sn-glycerol-3-phosphate acyltransferase alpha (AGPAT1, Q99943); Diacylglycerol O-acyltransferase 1 (DGAT1, O75907); Phosphatidate phosphatase LPIN1 (LPIN1, Q14693)

Metabolites:
Coenzyme A; DG(24:0/16:0/0:0); Dihydroxyacetone phosphate; Eicosapentaenoyl-CoA; Glycerol 3-phosphate; Hydrogen Ion; LPA(24:0/0:0); NAD; NADH; PA(24:0/16:0); Palmityl-CoA; Phosphate; TG(24:0/16:0/20:5(5Z,8Z,11Z,14Z,17Z)); Tetracosanoyl-CoA; Water

Steps:
1. NADH + Dihydroxyacetone phosphate + Hydrogen Ion => NAD + Glycerol 3-phosphate; catalysed by Glycerol-3-phosphate dehydrogenase [NAD(+)], cytoplasmic (GPD1)
2. Tetracosanoyl-CoA + Glycerol 3-phosphate => Coenzyme A + LPA(24:0/0:0); catalysed by Glycerol-3-phosphate acyltransferase 1, mitochondrial (GPAM)
3. Palmityl-CoA + LPA(24:0/0:0) => Coenzyme A + PA(24:0/16:0); catalysed by 1-acyl-sn-glycerol-3-phosphate acyltransferase alpha (AGPAT1)
4. Water + PA(24:0/16:0) => Phosphate + DG(24:0/16:0/0:0); catalysed by Phosphatidate phosphatase LPIN1 (LPIN1)
5. Eicosapentaenoyl-CoA + DG(24:0/16:0/0:0) => Coenzyme A + TG(24:0/16:0/20:5(5Z,8Z,11Z,14Z,17Z)); catalysed by Diacylglycerol O-acyltransferase 1 (DGAT1)

Linked pathways:
Glycolysis via Dihydroxyacetone phosphate

References:
PMID 18238778, PMID 21873652, PMID 16214399, PMID 8944226, PMID 24549054, PMID 7772607, PMID 14702039, PMID 17974005